One subsystem of Treponema_bryantii_NK4A124_[TrebryNK4A124_FD]-draft (thh32/MiMiC2), a genome-scale metabolic model of Treponema bryantii NK4A124: 22 reactions and 7 genes.

1. 2-phospho-D-glycerate hydro-lyase (phosphoenolpyruvate-forming), EC 4.2.1.11
   2-Phospho-D-glycerate <=> H2O + Phosphoenolpyruvate  (cytosol)
   Genes: scaffold00012_70350_69061

2. ATP:D-fructose-6-phosphate 1-phosphotransferase, EC 2.7.1.11
   ATP + D-fructose-6-phosphate => H+ + ADP + D-fructose-1,6-bisphosphate  (cytosol)
   Genes: scaffold00013_56455_55448 or scaffold00018_40955_39648

3. CTP:D-fructose-6-phosphate 1-phosphotransferase, EC 2.7.1.11
   CTP + D-fructose-6-phosphate => H+ + D-fructose-1,6-bisphosphate + CDP  (cytosol)
   Genes: scaffold00013_56455_55448 or scaffold00018_40955_39648

4. UTP:D-fructose-6-phosphate 1-phosphotransferase, EC 2.7.1.11
   UTP + D-fructose-6-phosphate => H+ + D-fructose-1,6-bisphosphate + UDP  (cytosol)
   Genes: scaffold00013_56455_55448 or scaffold00018_40955_39648

5. ITP:D-fructose-6-phosphate 1-phosphotransferase, EC 2.7.1.11
   ITP + D-fructose-6-phosphate => H+ + IDP + D-fructose-1,6-bisphosphate  (cytosol)
   Genes: scaffold00013_56455_55448 or scaffold00018_40955_39648

6. D-Glyceraldehyde-3-phosphate:NAD+ oxidoreductase(phosphorylating), EC 1.2.1.12
   Phosphate + NAD + Glyceraldehyde3-phosphate <=> H+ + NADH + 1,3-Bisphospho-D-glycerate  (cytosol)
   Genes: scaffold00002_255047_256060

7. ATP:3-phospho-D-glycerate 1-phosphotransferase, EC 2.7.2.3
   ATP + 3-Phosphoglycerate <=> ADP + 1,3-Bisphospho-D-glycerate  (cytosol)
   Genes: scaffold00002_264645_265892

8. 2,3-bisphospho-D-glycerate 2-phosphohydrolase, EC 5.4.2.11, 3.1.3.13
   H2O + DPG => 2 H+ + Phosphate + 3-Phosphoglycerate  (cytosol)
   Genes: scaffold00012_67780_67037

9. 2-Phospho-D-glycerate 2,3-phosphomutase, EC 5.4.2.12
   2-Phospho-D-glycerate <=> 3-Phosphoglycerate  (cytosol)
   Genes: scaffold00012_67780_67037 or scaffold00017_17117_18718

10. ATP:Sedoheptulose 7-phosphate 1-phosphotransferase, EC 2.7.1.11
   ATP + Sedoheptulose7-phosphate => H+ + ADP + Sedoheptulose 1,7-bisphosphate  (cytosol)
   Genes: scaffold00013_56455_55448 or scaffold00018_40955_39648

11. CTP:Sedoheptulose 7-phosphate 1-phosphotransferase, EC 2.7.1.11
   CTP + Sedoheptulose7-phosphate => H+ + CDP + Sedoheptulose 1,7-bisphosphate  (cytosol)
   Genes: scaffold00013_56455_55448 or scaffold00018_40955_39648

12. UTP:Sedoheptulose 7-phosphate 1-phosphotransferase, EC 2.7.1.11
   UTP + Sedoheptulose7-phosphate => H+ + UDP + Sedoheptulose 1,7-bisphosphate  (cytosol)
   Genes: scaffold00013_56455_55448 or scaffold00018_40955_39648

13. ITP:Sedoheptulose 7-phosphate 1-phosphotransferase, EC 2.7.1.11
   ITP + Sedoheptulose7-phosphate => H+ + IDP + Sedoheptulose 1,7-bisphosphate  (cytosol)
   Genes: scaffold00013_56455_55448 or scaffold00018_40955_39648

14. ATP:D-tagatose-6-phosphate 1-phosphotransferase, EC 2.7.1.11
   ATP + D-Tagatose 6-phosphate => H+ + ADP + D-Tagatose 1,6-biphosphate  (cytosol)
   Genes: scaffold00013_56455_55448 or scaffold00018_40955_39648

15. CTP:D-Tagatose 6-phosphate 1-phosphotransferase, EC 2.7.1.11
   CTP + D-Tagatose 6-phosphate => H+ + CDP + D-Tagatose 1,6-biphosphate  (cytosol)
   Genes: scaffold00013_56455_55448 or scaffold00018_40955_39648

16. UTP:D-Tagatose 6-phosphate 1-phosphotransferase, EC 2.7.1.11
   UTP + D-Tagatose 6-phosphate => H+ + UDP + D-Tagatose 1,6-biphosphate  (cytosol)
   Genes: scaffold00013_56455_55448 or scaffold00018_40955_39648

17. ITP:D-Tagatose 6-phosphate 1-phosphotransferase, EC 2.7.1.11
   ITP + D-Tagatose 6-phosphate => H+ + IDP + D-Tagatose 1,6-biphosphate  (cytosol)
   Genes: scaffold00013_56455_55448 or scaffold00018_40955_39648

18. 3-Phospho-D-erythronate hydro-lyase, EC 4.2.1.11
   3-Phospho-D-erythronate <=> H2O + Phosphoenol-4-deoxy-3-tetrulosonate  (cytosol)
   Genes: scaffold00012_70350_69061

19. CTP:D-fructose-6-phosphate 1-phosphotransferase, EC 2.7.1.11
   CTP + 6-O-phosphonato-beta-D-fructofuranose => H+ + CDP + 1,6-di-O-phosphonato-beta-D-fructofuranose  (cytosol)
   Genes: scaffold00013_56455_55448 or scaffold00018_40955_39648

20. UTP:D-fructose-6-phosphate 1-phosphotransferase, EC 2.7.1.11
   UTP + 6-O-phosphonato-beta-D-fructofuranose => H+ + UDP + 1,6-di-O-phosphonato-beta-D-fructofuranose  (cytosol)
   Genes: scaffold00013_56455_55448 or scaffold00018_40955_39648

21. ITP:D-fructose-6-phosphate 1-phosphotransferase, EC 2.7.1.11
   ITP + 6-O-phosphonato-beta-D-fructofuranose => H+ + IDP + 1,6-di-O-phosphonato-beta-D-fructofuranose  (cytosol)
   Genes: scaffold00013_56455_55448 or scaffold00018_40955_39648

22. ATP:D-fructose-6-phosphate 1-phosphotransferase, EC 2.7.1.11
   ATP + 6-O-phosphonato-beta-D-fructofuranose => H+ + ADP + 1,6-di-O-phosphonato-beta-D-fructofuranose  (cytosol)
   Genes: scaffold00013_56455_55448 or scaffold00018_40955_39648

Genes: scaffold00012_70350_69061, scaffold00013_56455_55448, scaffold00018_40955_39648, scaffold00002_255047_256060, scaffold00002_264645_265892, scaffold00012_67780_67037, scaffold00017_17117_18718

Subsystem: glycolysis III (from glucose)